Biosynthesis of secondary metabolites - Aspergillus clavatus (part 1 of 3)
KEGG pathway act01110
Organism: Aspergillus clavatus (Eukaryotes > Fungi > Ascomycetes > Eurotiomycetes)
Derived from the reference map by orthology, which does not show that the pathway is active here.
Class: Organism

Ergocalciferol biosynthesis, FPP => ergosterol/ergocalciferol (module M00102, complete in this genome):
1) trans,trans-Farnesyl diphosphate <=> Presqualene diphosphate. 2 trans,trans-Farnesyl diphosphate <=> Diphosphate + Presqualene diphosphate (R00702, EC 2.5.1.21). Catalysed by farnesyl-diphosphate farnesyltransferase: ACLA_066340.
2) Presqualene diphosphate <=> Squalene. Presqualene diphosphate + NADPH + H+ <=> Diphosphate + Squalene + NADP+ (R02872, EC 2.5.1.21). Catalysed by farnesyl-diphosphate farnesyltransferase: ACLA_066340.
3) Squalene <=> (S)-2,3-Epoxysqualene. Squalene + Oxygen + [Reduced NADPH---hemoprotein reductase] <=> (S)-2,3-Epoxysqualene + [Oxidized NADPH---hemoprotein reductase] + H2O (R02874, EC 1.14.14.17). Catalysed by squalene monooxygenase: ACLA_012730.
4) (S)-2,3-Epoxysqualene <=> Lanosterol (R03199, EC 5.4.99.7). Catalysed by lanosterol synthase: ACLA_001090.
5) Lanosterol <=> 4,4-Dimethyl-5alpha-cholesta-8,14,24-trien-3beta-ol. Lanosterol + 3 [Reduced NADPH---hemoprotein reductase] + 3 Oxygen <=> 4,4-Dimethyl-5alpha-cholesta-8,14,24-trien-3beta-ol + Formate + 3 [Oxidized NADPH---hemoprotein reductase] + 4 H2O (R05640, EC 1.14.14.154). Catalysed by sterol 14alpha-demethylase: ACLA_005420, ACLA_046180.
6) 4,4-Dimethyl-5alpha-cholesta-8,14,24-trien-3beta-ol <=> 14-Demethyllanosterol. 14-Demethyllanosterol + NADP+ <=> 4,4-Dimethyl-5alpha-cholesta-8,14,24-trien-3beta-ol + NADPH + H+ (R05639, EC 1.3.1.70). Catalysed by Delta14-sterol reductase: ACLA_028880, ACLA_053310.
7) 14-Demethyllanosterol <=> 4alpha-Methylzymosterol-4-carboxylate. 14-Demethyllanosterol + 6 Ferrocytochrome b5 + 3 Oxygen + 6 H+ <=> 4alpha-Methylzymosterol-4-carboxylate + 6 Ferricytochrome b5 + 4 H2O (R07509, EC 1.14.18.9). Catalysed by methylsterol monooxygenase: ACLA_043620, ACLA_067970.
8) 4alpha-Methylzymosterol-4-carboxylate <=> 3-Keto-4-methylzymosterol. 4alpha-Methylzymosterol-4-carboxylate + NADP+ <=> 3-Keto-4-methylzymosterol + NADPH + H+ + CO2 (R07494, EC 1.1.1.170). Catalysed by sterol-4alpha-carboxylate 3-dehydrogenase (decarboxylating): ACLA_072440, ACLA_081520.
9) 3-Keto-4-methylzymosterol <=> 4alpha-Methylzymosterol. 3-Keto-4-methylzymosterol + NADPH + H+ <=> 4alpha-Methylzymosterol + NADP+ (R07495, EC 1.1.1.270). Catalysed by 3-keto steroid reductase: ACLA_050580.
10) 4alpha-Methylzymosterol <=> 4alpha-Carboxy-5alpha-cholesta-8,24-dien-3beta-ol. 4alpha-Methylzymosterol + 6 Ferrocytochrome b5 + 3 Oxygen + 6 H+ <=> 4alpha-Carboxy-5alpha-cholesta-8,24-dien-3beta-ol + 6 Ferricytochrome b5 + 4 H2O (R12403, EC 1.14.18.9). Catalysed by methylsterol monooxygenase: ACLA_043620, ACLA_067970.
11) 4alpha-Carboxy-5alpha-cholesta-8,24-dien-3beta-ol <=> Zymosterone. 4alpha-Carboxy-5alpha-cholesta-8,24-dien-3beta-ol + NADP+ <=> Zymosterone + NADPH + H+ + CO2 (R12404, EC 1.1.1.170). Catalysed by sterol-4alpha-carboxylate 3-dehydrogenase (decarboxylating): ACLA_072440, ACLA_081520.
12) Zymosterone <=> Zymosterol. Zymosterone + NADPH + H+ <=> Zymosterol + NADP+ (R12405, EC 1.1.1.270). Catalysed by 3-keto steroid reductase: ACLA_050580.
13) Zymosterol <=> Fecosterol. S-Adenosyl-L-methionine + Zymosterol <=> S-Adenosyl-L-homocysteine + Fecosterol (R04427, EC 2.1.1.41). Catalysed by sterol 24-C-methyltransferase: ACLA_048560, ACLA_054780.
14) Fecosterol <=> Episterol (R07497). Catalysed by C-8 sterol isomerase: ACLA_029950.
15) Episterol <=> 5-Dehydroepisterol. Episterol + 2 Ferrocytochrome b5 + Oxygen + 2 H+ <=> 5-Dehydroepisterol + 2 Ferricytochrome b5 + 2 H2O (R07491, EC 1.14.19.20). Catalysed by Delta7-sterol 5-desaturase: ACLA_020750, ACLA_095400.
16) 5-Dehydroepisterol <=> Ergosta-5,7,22,24(28)-tetraen-3beta-ol. 5-Dehydroepisterol + NADPH + H+ + Oxygen <=> Ergosta-5,7,22,24(28)-tetraen-3beta-ol + NADP+ + 2 H2O (R07506, EC 1.14.19.41). Catalysed by sterol 22-desaturase: ACLA_008020, ACLA_030640.
17) Ergosta-5,7,22,24(28)-tetraen-3beta-ol <=> Ergosterol. Ergosterol + NADP+ <=> Ergosta-5,7,22,24(28)-tetraen-3beta-ol + NADPH + H+ (R05641, EC 1.3.1.71). Catalysed by Delta24(24(1))-sterol reductase: ACLA_017250, ACLA_027450.
18) Ergosterol => Vitamin D2. Ergosterol + hn <=> Vitamin D2 (R03677). Non-enzymatic.

Valine/isoleucine biosynthesis, pyruvate => valine / 2-oxobutanoate => isoleucine (module M00019, complete in this genome):
1) Pyruvate <=> (S)-2-Acetolactate. (S)-2-Acetolactate + CO2 <=> 2 Pyruvate (R00226, EC 2.2.1.6). Catalysed by acetolactate synthase I/II/III large subunit: ACLA_038210, ACLA_098730; acetolactate synthase I/III small subunit: ACLA_046530.
2) (S)-2-Acetolactate <=> 3-Hydroxy-3-methyl-2-oxobutanoic acid (R05071, EC 1.1.1.86). Catalysed by ketol-acid reductoisomerase: ACLA_041940.
3) 3-Hydroxy-3-methyl-2-oxobutanoic acid <=> (R)-2,3-Dihydroxy-3-methylbutanoate. (R)-2,3-Dihydroxy-3-methylbutanoate + NADP+ <=> 3-Hydroxy-3-methyl-2-oxobutanoic acid + NADPH + H+ (R04440, EC 1.1.1.86). Catalysed by ketol-acid reductoisomerase: ACLA_041940.
- Alternative to steps 2-3: (S)-2-Acetolactate => (R)-2,3-Dihydroxy-3-methylbutanoate. (R)-2,3-Dihydroxy-3-methylbutanoate + NADP+ <=> (S)-2-Acetolactate + NADPH + H+ (R04439, EC 1.1.1.86). Catalysed by ketol-acid reductoisomerase: ACLA_041940.
4) (R)-2,3-Dihydroxy-3-methylbutanoate <=> 3-Methyl-2-oxobutanoic acid. (R)-2,3-Dihydroxy-3-methylbutanoate <=> 3-Methyl-2-oxobutanoic acid + H2O (R04441, EC 4.2.1.9). Catalysed by dihydroxy-acid dehydratase: ACLA_031070, ACLA_073390.
5) 3-Methyl-2-oxobutanoic acid <=> L-Valine. L-Valine + 2-Oxoglutarate <=> 3-Methyl-2-oxobutanoic acid + L-Glutamate (R01214, EC 2.6.1.42). Catalysed by branched-chain amino acid aminotransferase: ACLA_032830, ACLA_045480, ACLA_061410, ACLA_069440, ACLA_093740.
6) New starting compound: 2-Oxobutanoate <=> (S)-2-Aceto-2-hydroxybutanoate. Pyruvate + 2-Oxobutanoate <=> (S)-2-Aceto-2-hydroxybutanoate + CO2 (R08648, EC 2.2.1.6). Catalysed by acetolactate synthase I/II/III large subunit: ACLA_038210, ACLA_098730; acetolactate synthase I/III small subunit: ACLA_046530.
7) (S)-2-Aceto-2-hydroxybutanoate <=> (R)-3-Hydroxy-3-methyl-2-oxopentanoate (R05069, EC 1.1.1.86). Catalysed by ketol-acid reductoisomerase: ACLA_041940.
8) (R)-3-Hydroxy-3-methyl-2-oxopentanoate <=> (R)-2,3-Dihydroxy-3-methylpentanoate. (R)-2,3-Dihydroxy-3-methylpentanoate + NADP+ <=> (R)-3-Hydroxy-3-methyl-2-oxopentanoate + NADPH + H+ (R05068, EC 1.1.1.86). Catalysed by ketol-acid reductoisomerase: ACLA_041940.
9) (R)-2,3-Dihydroxy-3-methylpentanoate <=> (S)-3-Methyl-2-oxopentanoic acid. (R)-2,3-Dihydroxy-3-methylpentanoate <=> (S)-3-Methyl-2-oxopentanoic acid + H2O (R05070, EC 4.2.1.9). Catalysed by dihydroxy-acid dehydratase: ACLA_031070, ACLA_073390.
10) (S)-3-Methyl-2-oxopentanoic acid <=> L-Isoleucine. L-Isoleucine + 2-Oxoglutarate <=> (S)-3-Methyl-2-oxopentanoic acid + L-Glutamate (R02199, EC 2.6.1.42). Catalysed by branched-chain amino acid aminotransferase: ACLA_032830, ACLA_045480, ACLA_061410, ACLA_069440, ACLA_093740.

Histidine biosynthesis, PRPP => histidine (module M00026, complete in this genome):
1) 5-Phospho-alpha-D-ribose 1-diphosphate <=> 1-(5-Phospho-D-ribosyl)-ATP. 1-(5-Phospho-D-ribosyl)-ATP + Diphosphate <=> ATP + 5-Phospho-alpha-D-ribose 1-diphosphate (R01071, EC 2.4.2.17). Catalysed by ATP phosphoribosyltransferase: ACLA_006200.
2) 1-(5-Phospho-D-ribosyl)-ATP <=> Phosphoribosyl-AMP. 1-(5-Phospho-D-ribosyl)-ATP + H2O <=> Phosphoribosyl-AMP + Diphosphate (R04035, EC 3.6.1.31). Catalysed by phosphoribosyl-ATP pyrophosphohydrolase / phosphoribosyl-AMP cyclohydrolase / histidinol dehydrogenase: ACLA_020860.
3) Phosphoribosyl-AMP <=> 5-(5-Phospho-D-ribosylaminoformimino)-1-(5-phosphoribosyl)-imidazole-4-carboxamide. Phosphoribosyl-AMP + H2O <=> 5-(5-Phospho-D-ribosylaminoformimino)-1-(5-phosphoribosyl)-imidazole-4-carboxamide (R04037, EC 3.5.4.19). Catalysed by phosphoribosyl-ATP pyrophosphohydrolase / phosphoribosyl-AMP cyclohydrolase / histidinol dehydrogenase: ACLA_020860.
4) 5-(5-Phospho-D-ribosylaminoformimino)-1-(5-phosphoribosyl)-imidazole-4-carboxamide <=> N-(5'-Phospho-D-1'-ribulosylformimino)-5-amino-1-(5''-phospho-D-ribosyl)-4-imidazolecarboxamide (R04640, EC 5.3.1.16). Catalysed by phosphoribosylformimino-5-aminoimidazole carboxamide ribotide isomerase: ACLA_009500.
5) N-(5'-Phospho-D-1'-ribulosylformimino)-5-amino-1-(5''-phospho-D-ribosyl)-4-imidazolecarboxamide <=> D-erythro-1-(Imidazol-4-yl)glycerol 3-phosphate. N-(5'-Phospho-D-1'-ribulosylformimino)-5-amino-1-(5''-phospho-D-ribosyl)-4-imidazolecarboxamide + L-Glutamine <=> D-erythro-1-(Imidazol-4-yl)glycerol 3-phosphate + 1-(5'-Phosphoribosyl)-5-amino-4-imidazolecarboxamide + L-Glutamate (R04558, EC 4.3.2.10). Catalysed by imidazole glycerol-phosphate synthase: ACLA_068080.
6) D-erythro-1-(Imidazol-4-yl)glycerol 3-phosphate <=> 3-(Imidazol-4-yl)-2-oxopropyl phosphate. D-erythro-1-(Imidazol-4-yl)glycerol 3-phosphate <=> 3-(Imidazol-4-yl)-2-oxopropyl phosphate + H2O (R03457, EC 4.2.1.19). Catalysed by imidazoleglycerol-phosphate dehydratase: ACLA_095850.
7) 3-(Imidazol-4-yl)-2-oxopropyl phosphate <=> L-Histidinol phosphate. L-Histidinol phosphate + 2-Oxoglutarate <=> 3-(Imidazol-4-yl)-2-oxopropyl phosphate + L-Glutamate (R03243, EC 2.6.1.9). Catalysed by histidinol-phosphate aminotransferase: ACLA_021330.
8) L-Histidinol phosphate <=> L-Histidinol. L-Histidinol phosphate + H2O <=> L-Histidinol + Orthophosphate (R03013, EC 3.1.3.15). Catalysed by histidinol-phosphatase (PHP family): ACLA_054390.
9) L-Histidinol <=> L-Histidinal. L-Histidinol + NAD+ <=> L-Histidinal + NADH + H+ (R03012, EC 1.1.1.23). Catalysed by phosphoribosyl-ATP pyrophosphohydrolase / phosphoribosyl-AMP cyclohydrolase / histidinol dehydrogenase: ACLA_020860.
10) L-Histidinal <=> L-Histidine. L-Histidinal + H2O + NAD+ <=> L-Histidine + NADH + H+ (R01163, EC 1.1.1.23). Catalysed by phosphoribosyl-ATP pyrophosphohydrolase / phosphoribosyl-AMP cyclohydrolase / histidinol dehydrogenase: ACLA_020860.

Heme biosynthesis, animals and fungi, glycine => heme (module M00868, complete in this genome):
1) Glycine <=> 5-Aminolevulinate. Succinyl-CoA + Glycine <=> 5-Aminolevulinate + CoA + CO2 (R00830, EC 2.3.1.37). Catalysed by 5-aminolevulinate synthase: ACLA_009580.
2) 5-Aminolevulinate <=> Porphobilinogen. 2 5-Aminolevulinate <=> Porphobilinogen + 2 H2O (R00036, EC 4.2.1.24). Catalysed by porphobilinogen synthase: ACLA_026820.
3) Porphobilinogen <=> Hydroxymethylbilane. 4 Porphobilinogen + H2O <=> Hydroxymethylbilane + 4 Ammonia (R00084, EC 2.5.1.61). Catalysed by hydroxymethylbilane synthase: ACLA_014820, ACLA_061420.
4) Hydroxymethylbilane <=> Uroporphyrinogen III. Hydroxymethylbilane <=> Uroporphyrinogen III + H2O (R03165, EC 4.2.1.75). Catalysed by uroporphyrinogen-III synthase: ACLA_086050.
5) Uroporphyrinogen III <=> Coproporphyrinogen III. Uroporphyrinogen III <=> Coproporphyrinogen III + 4 CO2 (R03197, EC 4.1.1.37). Catalysed by uroporphyrinogen decarboxylase: ACLA_029590.
6) Coproporphyrinogen III <=> Protoporphyrinogen IX. Coproporphyrinogen III + Oxygen <=> Protoporphyrinogen IX + 2 CO2 + 2 H2O (R03220, EC 1.3.3.3). Catalysed by coproporphyrinogen III oxidase: ACLA_027130.
7) Protoporphyrinogen IX <=> Protoporphyrin. Protoporphyrinogen IX + 3 Oxygen <=> Protoporphyrin + 3 Hydrogen peroxide (R03222, EC 1.3.3.4). Catalysed by protoporphyrinogen/coproporphyrinogen III oxidase: ACLA_082230.
8) Protoporphyrin <=> Heme. Protoporphyrin + Fe2+ <=> Heme + 2 H+ (R00310, EC 4.98.1.1). Catalysed by protoporphyrin/coproporphyrin ferrochelatase: ACLA_012760.

Shikimate pathway, phosphoenolpyruvate + erythrose-4P => chorismate (module M00022, complete in this genome):
1) Phosphoenolpyruvate + D-Erythrose 4-phosphate <=> 2-Dehydro-3-deoxy-D-arabino-heptonate 7-phosphate. Phosphoenolpyruvate + D-Erythrose 4-phosphate + H2O <=> 2-Dehydro-3-deoxy-D-arabino-heptonate 7-phosphate + Orthophosphate (R01826, EC 2.5.1.54). Catalysed by 3-deoxy-7-phosphoheptulonate synthase: ACLA_005760, ACLA_032330, ACLA_048080, ACLA_061730, ACLA_077790, ACLA_082770.
2) 2-Dehydro-3-deoxy-D-arabino-heptonate 7-phosphate <=> 3-Dehydroquinate. 2-Dehydro-3-deoxy-D-arabino-heptonate 7-phosphate <=> 3-Dehydroquinate + Orthophosphate (R03083, EC 4.2.3.4). Catalysed by 3-dehydroquinate synthase: ACLA_055850; pentafunctional AROM polypeptide: ACLA_021700.
3) 3-Dehydroquinate <=> 3-Dehydroshikimate. 3-Dehydroquinate <=> 3-Dehydroshikimate + H2O (R03084, EC 4.2.1.10). Catalysed by 3-dehydroquinate dehydratase I: ACLA_045740; 3-dehydroquinate dehydratase II: ACLA_024030; pentafunctional AROM polypeptide: ACLA_021700.
4) 3-Dehydroshikimate <=> Shikimate. Shikimate + NADP+ <=> 3-Dehydroshikimate + NADPH + H+ (R02413, EC 1.1.1.25). Catalysed by pentafunctional AROM polypeptide: ACLA_021700.
5) Shikimate <=> Shikimate 3-phosphate. ATP + Shikimate <=> ADP + Shikimate 3-phosphate (R02412, EC 2.7.1.71). Catalysed by pentafunctional AROM polypeptide: ACLA_021700.
6) Shikimate 3-phosphate <=> 5-O-(1-Carboxyvinyl)-3-phosphoshikimate. Phosphoenolpyruvate + Shikimate 3-phosphate <=> Orthophosphate + 5-O-(1-Carboxyvinyl)-3-phosphoshikimate (R03460, EC 2.5.1.19). Catalysed by pentafunctional AROM polypeptide: ACLA_021700.
7) 5-O-(1-Carboxyvinyl)-3-phosphoshikimate <=> Chorismate. 5-O-(1-Carboxyvinyl)-3-phosphoshikimate <=> Chorismate + Orthophosphate (R01714, EC 4.2.3.5). Catalysed by chorismate synthase: ACLA_027610.

C5 isoprenoid biosynthesis, mevalonate pathway (module M00095, complete in this genome):
1) Acetyl-CoA <=> Acetoacetyl-CoA. 2 Acetyl-CoA <=> CoA + Acetoacetyl-CoA (R00238, EC 2.3.1.16, 2.3.1.9). Catalysed by acetyl-CoA C-acetyltransferase: ACLA_057330, ACLA_087310; acetyl-CoA acyltransferase 1: ACLA_005780, ACLA_022810, ACLA_050080, ACLA_070310.
2) Acetoacetyl-CoA + Acetyl-CoA <=> (S)-3-Hydroxy-3-methylglutaryl-CoA. (S)-3-Hydroxy-3-methylglutaryl-CoA + CoA <=> Acetyl-CoA + H2O + Acetoacetyl-CoA (R01978, EC 2.3.3.10). Catalysed by hydroxymethylglutaryl-CoA synthase: ACLA_038550, ACLA_060090.
3) (S)-3-Hydroxy-3-methylglutaryl-CoA <=> (R)-Mevalonate. (R)-Mevalonate + CoA + 2 NADP+ <=> (S)-3-Hydroxy-3-methylglutaryl-CoA + 2 NADPH + 2 H+ (R02082, EC 1.1.1.34). Catalysed by hydroxymethylglutaryl-CoA reductase (NADPH): ACLA_090820.
4) (R)-Mevalonate <=> (R)-5-Phosphomevalonate. ATP + (R)-Mevalonate <=> ADP + (R)-5-Phosphomevalonate (R02245, EC 2.7.1.36). Catalysed by mevalonate kinase: ACLA_047150.
5) (R)-5-Phosphomevalonate <=> (R)-5-Diphosphomevalonate. ATP + (R)-5-Phosphomevalonate <=> ADP + (R)-5-Diphosphomevalonate (R03245, EC 2.7.4.2). Catalysed by phosphomevalonate kinase: ACLA_013850.
6) (R)-5-Diphosphomevalonate <=> Isopentenyl diphosphate. ATP + (R)-5-Diphosphomevalonate <=> ADP + Orthophosphate + Isopentenyl diphosphate + CO2 (R01121, EC 4.1.1.33). Catalysed by diphosphomevalonate decarboxylase: ACLA_046440.
7) Isopentenyl diphosphate <=> Dimethylallyl diphosphate (R01123, EC 5.3.3.2). Catalysed by isopentenyl-diphosphate Delta-isomerase: ACLA_084820.

Tryptophan biosynthesis, chorismate => tryptophan (module M00023, complete in this genome):
1) Chorismate <=> Anthranilate. Chorismate + Ammonia <=> Anthranilate + Pyruvate + H2O (R00985, EC 4.1.3.27). Catalysed by anthranilate synthase component I: ACLA_085830; anthranilate synthase / indole-3-glycerol phosphate synthase / phosphoribosylanthranilate isomerase: ACLA_022380. Alternatively: Chorismate + L-Glutamine <=> Anthranilate + Pyruvate + L-Glutamate (R00986, EC 4.1.3.27). Catalysed by anthranilate synthase component I: ACLA_085830; anthranilate synthase / indole-3-glycerol phosphate synthase / phosphoribosylanthranilate isomerase: ACLA_022380.
2) Anthranilate <=> N-(5-Phospho-D-ribosyl)anthranilate. N-(5-Phospho-D-ribosyl)anthranilate + Diphosphate <=> Anthranilate + 5-Phospho-alpha-D-ribose 1-diphosphate (R01073, EC 2.4.2.18). Catalysed by anthranilate phosphoribosyltransferase: ACLA_051010.
3) N-(5-Phospho-D-ribosyl)anthranilate <=> 1-(2-Carboxyphenylamino)-1-deoxy-D-ribulose 5-phosphate (R03509, EC 5.3.1.24). Catalysed by anthranilate synthase / indole-3-glycerol phosphate synthase / phosphoribosylanthranilate isomerase: ACLA_022380.
4) 1-(2-Carboxyphenylamino)-1-deoxy-D-ribulose 5-phosphate <=> Indoleglycerol phosphate. 1-(2-Carboxyphenylamino)-1-deoxy-D-ribulose 5-phosphate <=> Indoleglycerol phosphate + CO2 + H2O (R03508, EC 4.1.1.48). Catalysed by anthranilate synthase / indole-3-glycerol phosphate synthase / phosphoribosylanthranilate isomerase: ACLA_022380.
5) Indoleglycerol phosphate <=> L-Tryptophan. L-Serine + Indoleglycerol phosphate <=> L-Tryptophan + D-Glyceraldehyde 3-phosphate + H2O (R02722, EC 4.2.1.20). Catalysed by tryptophan synthase: ACLA_043910, ACLA_072050, ACLA_086820.

Glyoxylate cycle (module M00012, complete in this genome):
1) Acetyl-CoA + Oxaloacetate <=> Citrate. Citrate + CoA <=> Acetyl-CoA + H2O + Oxaloacetate (R00351, EC 2.3.3.1, 2.3.3.5). Catalysed by citrate synthase: ACLA_000930, ACLA_074260; 2-methylcitrate synthase: ACLA_096950.
2) Citrate <=> cis-Aconitate. Citrate <=> cis-Aconitate + H2O (R01325, EC 4.2.1.3). Catalysed by aconitate hydratase: ACLA_086180.
3) cis-Aconitate <=> Isocitrate. Isocitrate <=> cis-Aconitate + H2O (R01900, EC 4.2.1.3). Catalysed by aconitate hydratase: ACLA_086180.
4) Isocitrate <=> Glyoxylate. Isocitrate <=> Succinate + Glyoxylate (R00479, EC 4.1.3.1). Catalysed by isocitrate/methylisocitrate lyase: ACLA_052480, ACLA_097560.
5) Acetyl-CoA + Glyoxylate <=> (S)-Malate. (S)-Malate + CoA <=> Acetyl-CoA + H2O + Glyoxylate (R00472, EC 2.3.3.9). Catalysed by malate synthase: ACLA_097020.
6) (S)-Malate <=> Oxaloacetate. (S)-Malate + NAD+ <=> Oxaloacetate + NADH + H+ (R00342, EC 1.1.1.37). Catalysed by malate dehydrogenase: ACLA_007430, ACLA_095320.

Threonine biosynthesis, aspartate => homoserine => threonine (module M00018, complete in this genome):
1) L-Aspartate <=> 4-Phospho-L-aspartate. ATP + L-Aspartate <=> ADP + 4-Phospho-L-aspartate (R00480, EC 2.7.2.4). Catalysed by aspartate kinase: ACLA_008890.
2) 4-Phospho-L-aspartate <=> L-Aspartate 4-semialdehyde. L-Aspartate 4-semialdehyde + Orthophosphate + NADP+ <=> 4-Phospho-L-aspartate + NADPH + H+ (R02291, EC 1.2.1.11). Catalysed by aspartate-semialdehyde dehydrogenase: ACLA_034790.
3) L-Aspartate 4-semialdehyde <=> L-Homoserine. L-Homoserine + NAD+ <=> L-Aspartate 4-semialdehyde + NADH + H+ (R01773, EC 1.1.1.3). Catalysed by homoserine dehydrogenase: ACLA_039530. Alternatively: L-Homoserine + NADP+ <=> L-Aspartate 4-semialdehyde + NADPH + H+ (R01775, EC 1.1.1.3). Catalysed by homoserine dehydrogenase: ACLA_039530.
4) L-Homoserine <=> O-Phospho-L-homoserine. ATP + L-Homoserine <=> ADP + O-Phospho-L-homoserine (R01771, EC 2.7.1.39). Catalysed by homoserine kinase: ACLA_009080.
5) O-Phospho-L-homoserine <=> L-Threonine. O-Phospho-L-homoserine + H2O <=> L-Threonine + Orthophosphate (R01466, EC 4.2.3.1). Catalysed by threonine synthase: ACLA_036950.

Leucine biosynthesis, 2-oxoisovalerate => 2-oxoisocaproate (module M00432, complete in this genome):
1) 3-Methyl-2-oxobutanoic acid + Acetyl-CoA <=> alpha-Isopropylmalate. alpha-Isopropylmalate + CoA <=> Acetyl-CoA + 3-Methyl-2-oxobutanoic acid + H2O (R01213, EC 2.3.3.13). Catalysed by 2-isopropylmalate synthase: ACLA_020350.
2) alpha-Isopropylmalate <=> (2R,3S)-3-Isopropylmalate. alpha-Isopropylmalate <=> 2-Isopropylmaleate + H2O (R03968, EC 4.2.1.33). Catalysed by 3-isopropylmalate dehydratase: ACLA_070230. Then: (2R,3S)-3-Isopropylmalate <=> 2-Isopropylmaleate + H2O (R04001, EC 4.2.1.33). Catalysed by 3-isopropylmalate dehydratase: ACLA_070230.
3) (2R,3S)-3-Isopropylmalate => 4-Methyl-2-oxopentanoate. (2R,3S)-3-Isopropylmalate + NAD+ <=> (2S)-2-Isopropyl-3-oxosuccinate + NADH + H+ (R04426, EC 1.1.1.85). Catalysed by 3-isopropylmalate dehydrogenase: ACLA_019590, ACLA_086890. Then: 4-Methyl-2-oxopentanoate + CO2 <=> (2S)-2-Isopropyl-3-oxosuccinate (R01652). Non-enzymatic.

Fumiquinazoline biosynthesis, tryptophan + alanine + anthranilate => fumiquinazoline (module M00901, complete in this genome):
1) L-Tryptophan + Anthranilate + L-Alanine <=> Fumiquinazoline F. Anthranilate + L-Tryptophan + L-Alanine + 3 ATP <=> Fumiquinazoline F + 3 AMP + 3 Diphosphate + H2O (R12417, EC 6.3.2.-). Catalysed by fumiquinazoline F synthetase: ACLA_017890.
2) Fumiquinazoline F <=> Fumiquinazoline F-indoline-2',3'-diol. Fumiquinazoline F + 3 [Reduced NADPH---hemoprotein reductase] + 2 Oxygen <=> Fumiquinazoline F-indoline-2',3'-diol + 3 [Oxidized NADPH---hemoprotein reductase] + 2 H2O (R12418, EC 1.14.14.-). Catalysed by fumiquinazoline F monooxygenase: ACLA_017920.
3) Fumiquinazoline F-indoline-2',3'-diol <=> Fumiquinazoline A. Fumiquinazoline F-indoline-2',3'-diol + L-Alanine + ATP <=> Fumiquinazoline A + AMP + Diphosphate + H2O (R12419, EC 6.3.2.-). Catalysed by fumiquinazoline A synthase: ACLA_017900.
4) Fumiquinazoline A <=> Fumiquinazoline C. Fumiquinazoline A + Oxygen <=> Fumiquinazoline C + Hydrogen peroxide (R12420, EC 1.5.3.-). Catalysed by fumiquinazoline A oxidase: ACLA_017880.
5) Fumiquinazoline C <=> Fumiquinazoline D (R12421). Non-enzymatic.

Fusarinine C biosynthesis, ornithine => fusarinine C (module M01071, complete in this genome):
1) (R)-Mevalonate <=> Mevalonyl-CoA (R13751). Catalysed by mevalonyl-CoA ligase: ACLA_018340, ACLA_052080.
2) Mevalonyl-CoA => Anhydromevalonyl-CoA. Mevalonyl-CoA <=> Anhydromevalonyl-CoA + H2O (R13752). Catalysed by mevalonyl-CoA hydratase: ACLA_061010.
3) New starting compound: L-Ornithine => N5-Hydroxy-L-ornithine. L-Ornithine + NADH + H+ + Oxygen <=> N5-Hydroxy-L-ornithine + NAD+ + H2O (R10790, EC 1.14.13.196). Catalysed by L-ornithine N5-monooxygenase: ACLA_079680. Alternatively: L-Ornithine + NADPH + H+ + Oxygen <=> N5-Hydroxy-L-ornithine + NADP+ + H2O (R10789, EC 1.14.13.195, 1.14.13.196). Catalysed by L-ornithine N5-monooxygenase: ACLA_079680.
4) Anhydromevalonyl-CoA + N5-Hydroxy-L-ornithine => N5-Anhydromevalonyl-N5-hydroxy-L-ornithine. N5-Hydroxy-L-ornithine + Anhydromevalonyl-CoA <=> N5-Anhydromevalonyl-N5-hydroxy-L-ornithine + CoA (R13753, EC 2.3.1.-). Catalysed by N5-hydroxy-L-ornithine N5-transacylase: ACLA_061020.
5) N5-Anhydromevalonyl-N5-hydroxy-L-ornithine => Fusarinine C. 3 N5-Anhydromevalonyl-N5-hydroxy-L-ornithine <=> Fusarinine C (R13754). Catalysed by fusarinine C synthase: ACLA_061000.

Phenylalanine biosynthesis, chorismate => phenylpyruvate => phenylalanine (module M00024, complete in this genome):
1) Chorismate <=> Prephenate (R01715, EC 5.4.99.5). Catalysed by chorismate mutase: ACLA_016110.
2) Prephenate <=> Phenylpyruvate. Prephenate <=> Phenylpyruvate + H2O + CO2 (R01373, EC 4.2.1.51). Catalysed by prephenate dehydratase: ACLA_008960.
3) Phenylpyruvate <=> L-Phenylalanine. L-Phenylalanine + 2-Oxoglutarate <=> Phenylpyruvate + L-Glutamate (R00694, EC 2.6.1.1, 2.6.1.5, 2.6.1.57, 2.6.1.9). Catalysed by histidinol-phosphate aminotransferase: ACLA_021330; aromatic amino acid aminotransferase I / 2-aminoadipate transaminase: ACLA_073980; aspartate aminotransferase, cytoplasmic: ACLA_030240, ACLA_068740, ACLA_097980; aspartate aminotransferase, mitochondrial: ACLA_049610.

C10-C20 isoprenoid biosynthesis, non-plant eukaryotes (module M00367, complete in this genome):
1) Dimethylallyl diphosphate + Isopentenyl diphosphate <=> Geranyl diphosphate. Dimethylallyl diphosphate + Isopentenyl diphosphate <=> Diphosphate + Geranyl diphosphate (R01658, EC 2.5.1.1). Catalysed by farnesyl diphosphate synthase: ACLA_002700; geranylgeranyl diphosphate synthase, type III: ACLA_022310, ACLA_043570.
2) Geranyl diphosphate + Isopentenyl diphosphate <=> trans,trans-Farnesyl diphosphate. Geranyl diphosphate + Isopentenyl diphosphate <=> Diphosphate + trans,trans-Farnesyl diphosphate (R02003, EC 2.5.1.10). Catalysed by farnesyl diphosphate synthase: ACLA_002700; geranylgeranyl diphosphate synthase, type III: ACLA_022310, ACLA_043570.
3) trans,trans-Farnesyl diphosphate + Isopentenyl diphosphate <=> Geranylgeranyl diphosphate. trans,trans-Farnesyl diphosphate + Isopentenyl diphosphate <=> Diphosphate + Geranylgeranyl diphosphate (R02061, EC 2.5.1.29). Catalysed by geranylgeranyl diphosphate synthase, type III: ACLA_022310, ACLA_043570.

Ferricrocin biosynthesis, ornithine => ferricrocin (module M01070, complete in this genome):
1) L-Ornithine => N5-Hydroxy-L-ornithine. Reaction R10789 (ACLA_079680), as in step 3 of module M01071.
2) N5-Hydroxy-L-ornithine => N5-Acetyl-N5-hydroxy-L-ornithine. N5-Hydroxy-L-ornithine + Acetyl-CoA <=> N5-Acetyl-N5-hydroxy-L-ornithine + CoA (R13749, EC 2.3.1.-). Catalysed by N5-hydroxyornithine acetyltransferase: ACLA_030490.
3) N5-Acetyl-N5-hydroxy-L-ornithine => Ferricrocin. 3 N5-Acetyl-N5-hydroxy-L-ornithine + 2 Glycine + L-Serine <=> Ferricrocin (R13750). Catalysed by ferricrocin synthase: ACLA_079690.

Photorespiration (module M00532, partly present):
1) D-Ribulose 1,5-bisphosphate <=> 2-Phosphoglycolate + 3-Phospho-D-glycerate. Reaction R03140. No gene is listed for this step.
2) 2-Phosphoglycolate <=> Glycolate. 2-Phosphoglycolate + H2O <=> Glycolate + Orthophosphate (R01334, EC 3.1.3.18). Catalysed by phosphoglycolate phosphatase: ACLA_066990, ACLA_076230, ACLA_087740.
3) Glycolate + Oxygen <=> Glyoxylate + Hydrogen peroxide. Reaction R00475. No gene is listed for this step.
4) Hydrogen peroxide <=> Oxygen. 2 Hydrogen peroxide <=> Oxygen + 2 H2O (R00009, EC 1.11.1.6). Catalysed by catalase: ACLA_054250, ACLA_062020, ACLA_077960, ACLA_096710, ACLA_099100.
5) From the product of step 3: Glyoxylate + L-Glutamate <=> 2-Oxoglutarate + Glycine. Glycine + 2-Oxoglutarate <=> Glyoxylate + L-Glutamate (R00372, EC 2.6.1.44). Catalysed by alanine-glyoxylate transaminase / serine-glyoxylate transaminase / serine-pyruvate transaminase: ACLA_026030.
- Alternative to step 5: Glyoxylate => Glycine. L-Alanine + Glyoxylate <=> Pyruvate + Glycine (R00369, EC 2.6.1.44). Catalysed by alanine-glyoxylate transaminase / serine-glyoxylate transaminase / serine-pyruvate transaminase: ACLA_026030.
6) Glycine <=> L-Serine. 5,10-Methylenetetrahydrofolate + Glycine + H2O <=> Tetrahydrofolate + L-Serine (R00945, EC 2.1.2.1). Catalysed by glycine hydroxymethyltransferase: ACLA_037240, ACLA_079780.
7) L-Serine + Glyoxylate <=> Hydroxypyruvate + Glycine (R00588, EC 2.6.1.45). Catalysed by alanine-glyoxylate transaminase / serine-glyoxylate transaminase / serine-pyruvate transaminase: ACLA_026030.
8) Hydroxypyruvate <=> D-Glycerate. D-Glycerate + NAD+ <=> Hydroxypyruvate + NADH + H+ (R01388, EC 1.1.1.26). Catalysed by glyoxylate reductase: ACLA_021020, ACLA_050880.
9) D-Glycerate <=> 3-Phospho-D-glycerate. ATP + D-Glycerate <=> ADP + 3-Phospho-D-glycerate (R01514, EC 2.7.1.31). Catalysed by D-glycerate 3-kinase: ACLA_054550.
10) From the product of step 7: Glycine <=> Ammonia. Glycine + Tetrahydrofolate + NAD+ <=> 5,10-Methylenetetrahydrofolate + Ammonia + CO2 + NADH + H+ (R01221, EC 1.4.1.27). Catalysed by glycine cleavage system P protein (glycine dehydrogenase): ACLA_054680; dihydrolipoyl dehydrogenase: ACLA_092730; glycine cleavage system T protein (aminomethyltransferase): ACLA_024730; glycine cleavage system H protein: ACLA_023490.

Riboflavin biosynthesis, plants and bacteria, GTP => riboflavin/FMN/FAD (module M00125, partly present):
1) GTP <=> 2,5-Diamino-6-(5-phospho-D-ribosylamino)pyrimidin-4(3H)-one. GTP + 4 H2O <=> Formate + 2,5-Diamino-6-(5-phospho-D-ribosylamino)pyrimidin-4(3H)-one + 2 Orthophosphate (R00425, EC 3.5.4.25). Catalysed by GTP cyclohydrolase II: ACLA_022130.
2) 2,5-Diamino-6-(5-phospho-D-ribosylamino)pyrimidin-4(3H)-one <=> 5-Amino-6-(5'-phosphoribosylamino)uracil. Reaction R03459. No gene is listed for this step.
3) 5-Amino-6-(5'-phosphoribosylamino)uracil <=> 5-Amino-6-(5'-phospho-D-ribitylamino)uracil. Reaction R03458. No gene is listed for this step.
4) 5-Amino-6-(5'-phospho-D-ribitylamino)uracil <=> 5-Amino-6-(1-D-ribitylamino)uracil. Reaction R07280. No gene is listed for this step.
5) New starting compound: D-Ribulose 5-phosphate <=> L-3,4-Dihydroxybutan-2-one 4-phosphate. D-Ribulose 5-phosphate <=> L-3,4-Dihydroxybutan-2-one 4-phosphate + Formate (R07281, EC 4.1.99.12). Catalysed by 3,4-dihydroxy 2-butanone 4-phosphate synthase: ACLA_086390.
6) 5-Amino-6-(1-D-ribitylamino)uracil + L-3,4-Dihydroxybutan-2-one 4-phosphate <=> 6,7-Dimethyl-8-(D-ribityl)lumazine. 5-Amino-6-(1-D-ribitylamino)uracil + L-3,4-Dihydroxybutan-2-one 4-phosphate <=> 6,7-Dimethyl-8-(D-ribityl)lumazine + 2 H2O + Orthophosphate (R04457, EC 2.5.1.78). Catalysed by 6,7-dimethyl-8-ribityllumazine synthase: ACLA_088120.
7) 6,7-Dimethyl-8-(D-ribityl)lumazine <=> Riboflavin. 2 6,7-Dimethyl-8-(D-ribityl)lumazine <=> Riboflavin + 5-Amino-6-(1-D-ribitylamino)uracil (R00066, EC 2.5.1.9). Catalysed by riboflavin synthase: ACLA_028300.
8) Riboflavin <=> FMN. ATP + Riboflavin <=> ADP + FMN (R00549, EC 2.7.1.26). Catalysed by riboflavin kinase: ACLA_068520.
9) FMN <=> FAD. ATP + FMN <=> Diphosphate + FAD (R00161, EC 2.7.7.2). Catalysed by FAD synthetase: ACLA_084720.

Siroheme biosynthesis, glutamyl-tRNA => siroheme (module M00846, partly present):
1) L-Glutamyl-tRNA(Glu) <=> (S)-4-Amino-5-oxopentanoate. Reaction R04109. No gene is listed for this step.
2) (S)-4-Amino-5-oxopentanoate <=> 5-Aminolevulinate. Reaction R02272. No gene is listed for this step.
3) 5-Aminolevulinate <=> Porphobilinogen. Reaction R00036 (ACLA_026820), as in step 2 of module M00868.
4) Porphobilinogen <=> Hydroxymethylbilane. Reaction R00084 (ACLA_014820, ACLA_061420), as in step 3 of module M00868.
5) Hydroxymethylbilane <=> Uroporphyrinogen III. Reaction R03165 (ACLA_086050), as in step 4 of module M00868.
6) Uroporphyrinogen III <=> Precorrin 2. 2 S-Adenosyl-L-methionine + Uroporphyrinogen III <=> 2 S-Adenosyl-L-homocysteine + Precorrin 2 (R03194, EC 2.1.1.107). Catalysed by uroporphyrin-III C-methyltransferase: ACLA_034560.
7) Precorrin 2 <=> Sirohydrochlorin. Precorrin 2 + NAD+ <=> Sirohydrochlorin + NADH + H+ (R03947, EC 1.3.1.76). Catalysed by precorrin-2 dehydrogenase / sirohydrochlorin ferrochelatase: ACLA_007400.
8) Sirohydrochlorin <=> Siroheme. Siroheme + 2 H+ <=> Fe2+ + Sirohydrochlorin (R02864, EC 4.99.1.4). Catalysed by precorrin-2 dehydrogenase / sirohydrochlorin ferrochelatase: ACLA_007400.

Pantothenate biosynthesis, valine/L-aspartate => pantothenate (module M00119, partly present):
1) L-Valine <=> 3-Methyl-2-oxobutanoic acid. Reaction R01214 (ACLA_032830, ACLA_045480, ACLA_061410, ACLA_069440, ACLA_093740), as in step 5 of module M00019.
2) 3-Methyl-2-oxobutanoic acid <=> 2-Dehydropantoate. 5,10-Methylenetetrahydrofolate + 3-Methyl-2-oxobutanoic acid + H2O <=> Tetrahydrofolate + 2-Dehydropantoate (R01226, EC 2.1.2.11). Catalysed by 3-methyl-2-oxobutanoate hydroxymethyltransferase: ACLA_083220.
3) 2-Dehydropantoate <=> (R)-Pantoate. (R)-Pantoate + NADP+ <=> 2-Dehydropantoate + NADPH + H+ (R02472, EC 1.1.1.169). Catalysed by 2-dehydropantoate 2-reductase: ACLA_034340, ACLA_052910.
4) New starting compound: L-Aspartate <=> beta-Alanine. L-Aspartate <=> beta-Alanine + CO2 (R00489, EC 4.1.1.15). Catalysed by glutamate decarboxylase: ACLA_039040, ACLA_059420, ACLA_086780.
5) (R)-Pantoate + beta-Alanine <=> Pantothenate. ATP + (R)-Pantoate + beta-Alanine <=> AMP + Diphosphate + Pantothenate (R02473, EC 6.3.2.1). Catalysed by pantoate--beta-alanine ligase: ACLA_014090.

Ornithine-ammonia cycle (module M00978, partly present):
1) Ammonia <=> L-Glutamine. ATP + L-Glutamate + Ammonia <=> ADP + Orthophosphate + L-Glutamine (R00253, EC 6.3.1.2). Catalysed by glutamine synthetase: ACLA_052100, ACLA_074350, ACLA_097030.
2) L-Glutamine <=> Carbamoyl phosphate. 2 ATP + L-Glutamine + HCO3- + H2O <=> 2 ADP + Orthophosphate + L-Glutamate + Carbamoyl phosphate (R00575, EC 6.3.5.5). Catalysed by carbamoyl-phosphate synthase large subunit: ACLA_069100; carbamoyl-phosphate synthase small subunit: ACLA_010090; carbamoyl-phosphate synthase / aspartate carbamoyltransferase: ACLA_084980.
3) Carbamoyl phosphate <=> L-Citrulline. Carbamoyl phosphate + L-Ornithine <=> Orthophosphate + L-Citrulline (R01398, EC 2.1.3.3). Catalysed by ornithine carbamoyltransferase: ACLA_046510.
4) L-Citrulline <=> N-(L-Arginino)succinate. ATP + L-Citrulline + L-Aspartate <=> AMP + Diphosphate + N-(L-Arginino)succinate (R01954, EC 6.3.4.5). Catalysed by argininosuccinate synthase: ACLA_090230.
5) N-(L-Arginino)succinate <=> L-Arginine. N-(L-Arginino)succinate <=> Fumarate + L-Arginine (R01086, EC 4.3.2.1). Catalysed by argininosuccinate lyase: ACLA_035720.
6) L-Arginine <=> CO2 + Ammonia. Reaction R13308. No gene is listed for this step.
